A KEGG organism pathway
Organism: Chlamydia trachomatis L2/434/Bu(f) (Prokaryotes > Bacteria > Chlamydiota > Chlamydia)
Derived from the reference map by orthology, which does not show that the pathway is active here.

Genes
CTLFINAL_02695: DNA polymerase III subunit epsilon [K02342; EC 2.7.7.7]
CTLFINAL_04170: DNA polymerase III subunit epsilon [K02342; EC 2.7.7.7]
CTLFINAL_04215: DNA polymerase III subunit alpha [K02337; EC 2.7.7.7]
CTLFINAL_02315: DNA polymerase III subunit delta' [K02343; EC 2.7.7.7]
CTLFINAL_03070: DNA polymerase III subunit gamma/tau [K02343; EC 2.7.7.7]
CTLFINAL_01600: DNA polymerase III subunit delta [K02340; EC 2.7.7.7]
CTLFINAL_01750: DNA polymerase III subunit beta [K02338; EC 2.7.7.7]
CTLFINAL_03965: replicative DNA helicase [K02314; EC 5.6.2.3]
CTLFINAL_04791: DNA helicase [K02314; EC 5.6.2.3]
CTLFINAL_00870: DNA primase [K02316; EC 2.7.7.101]
CTLFINAL_01580: single-stranded DNA-binding protein [K03111]
CTLFINAL_01505: ribonuclease HII [K03470; EC 3.1.26.4]
CTLFINAL_01395: ribonuclease HIII [K03471; EC 3.1.26.4]
CTLFINAL_02115: NAD-dependent DNA ligase LigA [K01972; EC 6.5.1.2]

Name of this pathway: DNA replication - Chlamydia trachomatis L2/434/Bu(f)
KEGG pathway ctlf03030
Class: Genetic Information Processing > Replication and repair
